AGORA2 Salmonella enterica subsp enterica serovar Gallinarum pullorum str RKS5078: Valine, leucine, and isoleucine metabolism
Organism: Salmonella enterica subsp enterica serovar Gallinarum pullorum str RKS5078
31 reactions and 35 genes.

reaction | equation | compartment | EC | gene rule | PMID
acyl-CoA dehydrogenase (Isobutiryl-CoA) | 2 isobutyryl-CoA(4-) + O2 -> 2 2-Methylprop-2-enoyl-CoA + 2 H2O | cytosol | 1.3.8.1 | SPUL_RS12865 | -
2-Methylpropanoyl-coa[c]:(acceptor) 2,3-oxidoreductase | FAD + isobutyryl-CoA(4-) <-> 2-Methylprop-2-enoyl-CoA + FADH2 | cytosol | 1.3.8.1, 1.3.8.7, 1.3.99.12 | SPUL_RS10250 | -
dihydroxy-acid dehydratase (2,3-dihydroxy-3-methylbutanoate) | (R)-2,3-Dihydroxy-3-methylbutanoate -> 3-methyl-2-oxobutanoate + H2O | cytosol | 4.2.1.9 | 1081093.3.3595.peg or 1081093.3.4140.peg | -
3-methyl-2-oxobutanoate synthase | 3-Carboxy-3-hydroxy-4-methylpentanoate + CoA + H+ <-> 3-methyl-2-oxobutanoate + Acetyl-CoA + H2O | cytosol | 2.3.3.13, 4.1.3.12 | 1081093.3.126.peg or 1081093.3.127.peg | -
Valine Transaminase | 2-Oxoglutarate + L-valine <-> 3-methyl-2-oxobutanoate + L-glutamate | cytosol | 2.6.1.42, 2.6.1.6 | 1081093.3.3596_18.peg | -
Valine-pyruvate aminotransferase, reversible | Pyruvate + L-valine <-> 3-methyl-2-oxobutanoate + L-alanine | cytosol | 2.6.1.66 | 1081093.3.3988.peg | -
Isoleucine Transaminase | 2-Oxoglutarate + L-isoleucine <-> 3-methyl-2-oxopentanoate + L-glutamate | cytosol | 2.6.1.42 | 1081093.3.3596_18.peg | -
2-oxoisovalerate dehydrogenase (acylating; 3-methyl-2-oxopentanoate) | 3-methyl-2-oxopentanoate + CoA + NAD+ -> 2-methylbutanoyl-CoA(4-) + CO2 + NADH | cytosol | 1.2.1.25 | - | -
(S)-2-methylbutanoyl-coa[c]:acceptor 2,3-oxidoreductase | 2-methylbutanoyl-CoA(4-) + FAD <-> 2-methylcrotonoyl-CoA(4-) + FADH2 | cytosol | 1.3.8.1, 1.3.8.7, 1.3.99.12 | SPUL_RS10250 | -
(S)-2-methylbutanoyl-CoA:oxygen 2,3-oxidoreductase | 2 2-methylbutanoyl-CoA(4-) + O2 -> 2 2-methylcrotonoyl-CoA(4-) + 2 H2O | cytosol | 1.3.8.1 | SPUL_RS12865 | -
Leucine Transaminase | 2-Oxoglutarate + L-leucine <-> 4-methyl-2-oxopentanoate + L-glutamate | cytosol | 2.6.1.42, 2.6.1.6, 2.6.1.67 | 1081093.3.3596_18.peg | -
2-oxoisovalerate dehydrogenase (acylating; 4-methyl-2-oxopentaoate) | 4-methyl-2-oxopentanoate + CoA + NAD+ <-> CO2 + Isovaleryl-CoA + NADH | cytosol | 1.2.1.25 | - | -
3 hydroxyisobutyrate dehydrogenase | 3-hydroxy-2-methylpropanoate + NAD+ -> 2-methyl-3-oxopropanoate + H+ + NADH | cytosol | 1.1.1.31 | SPUL_RS02400 or SPUL_RS16735 | -
(2R,3S)-3-methylmalate:NAD+ oxidoreductase | D-erythro-3-Methylmalate + NAD+ -> 2-Oxobutanoate + CO2 + NADH | cytosol | - | 1081093.3.125.peg | -
(S)-2-Aceto-2-hydroxybutanoate pyruvate-lyase (carboxylating) | 2-Oxobutanoate + Hydroxy ethyl Thiamin diphosphate <-> (S)-2-Aceto-2-hydroxybutanoate + Thiamine diphosphate | cytosol | 2.2.1.6 | 1081093.3.129_6.peg or 1081093.3.130_6.peg or 1081093.3.131_7.peg or 1081093.3.3597_7.peg or 1081093.3.3598_6.peg or 1081093.3.3599_6.peg or 1081093.3.3856_6.peg or 1081093.3.3857_7.peg | -
(S)-2-Aceto-2-hydroxybutanoate isomerase | (S)-2-Aceto-2-hydroxybutanoate <-> (R)-3-Hydroxy-3-methyl-2-oxopentanoate | cytosol | 1.1.1.86, 5.4.99.3 | SPUL_RS17080 | -
(R)-2,3-Dihydroxy-3-methylpentanoate:NADP+ oxidoreductase | (R)-2,3-Dihydroxy-3-methylpentanoate + NADP+ <-> (R)-3-Hydroxy-3-methyl-2-oxopentanoate + H+ + NADPH | cytosol | 1.1.1.86 | SPUL_RS17080 | -
ketol-acid reductoisomerase (2-Acetolactate) | (S)-2-Aceto-2-hydroxybutanoate + H+ + NADPH <-> (R)-2,3-Dihydroxy-3-methylpentanoate + NADP+ | cytosol | 1.1.1.86 | 1081093.3.3590.peg | -
Dihydroxy-acid dehydratase (2,3-dihydroxy-3-methylpentanoate) | (R)-2,3-Dihydroxy-3-methylpentanoate -> 3-methyl-2-oxopentanoate + H2O | cytosol | 4.2.1.9 | 1081093.3.3595.peg or 1081093.3.4140.peg | -
pyruvatethiamin diphosphate acetaldehydetransferase | H+ + Pyruvate + Thiamine diphosphate -> CO2 + Hydroxy ethyl Thiamin diphosphate | cytosol | 2.2.1.6 | SPUL_RS02290 or (SPUL_RS18380 and (SPUL_RS00600 or SPUL_RS18385 or SPUL_RS17115)) or SPUL_RS00785 | -
2-Acetolactate pyruvate-lyase (carboxylating) | (S)-2-Acetolactate + Thiamine diphosphate <-> Hydroxy ethyl Thiamin diphosphate + Pyruvate | cytosol | 2.2.1.6 | 1081093.3.129_6.peg or 1081093.3.130_6.peg or 1081093.3.131_7.peg or 1081093.3.3597_7.peg or 1081093.3.3598_6.peg or 1081093.3.3599_6.peg or 1081093.3.3856_6.peg or 1081093.3.3857_7.peg | -
Lipoamide synthase | S-Acetyldihydrolipoamide + Thiamine diphosphate -> Hydroxy ethyl Thiamin diphosphate + lipoamide | cytosol | 1.2.4.1 | SPUL_RS00785 | -
3-isopropylmalate dehydrogenase (EC 1.1.1.85) | 3-Carboxy-2-hydroxy-4-methylpentanoate + NAD+ <-> 3-Carboxy-4-methyl-2-oxopentanoate + H+ + NADH | cytosol | 1.1.1.85 | 1081093.3.125.peg | -
2-Oxo-4-methyl-3-carboxypentanoate decarboxylation | 3-Carboxy-4-methyl-2-oxopentanoate + H+ -> 4-methyl-2-oxopentanoate + CO2 | cytosol | 1.1.1.85 | - | -
3-isopropylmalate dehydratase | 3-Carboxy-2-hydroxy-4-methylpentanoate <-> 2-Isopropylmaleate + H2O | cytosol | 4.2.1.33 | 1081093.3.123_16.peg or 1081093.3.124_15.peg or 1081093.3.2695_16.peg or 1081093.3.2696_16.peg or 1081093.3.2697_15.peg | -
2-isopropylmalate hydratase | 2-Isopropylmaleate + H2O <-> 3-Carboxy-3-hydroxy-4-methylpentanoate | cytosol | 4.2.1.33 | 1081093.3.123_16.peg or 1081093.3.124_15.peg or 1081093.3.2695_16.peg or 1081093.3.2696_16.peg or 1081093.3.2697_15.peg | -
ketol-acid reductoisomerase (2,3-dihydroxy-3-methylbutanoate) | (R)-2,3-Dihydroxy-3-methylbutanoate + NADP+ <-> (S)-2-Acetolactate + H+ + NADPH | cytosol | 1.1.1.86 | 1081093.3.3590.peg | -
(S)-2-Acetolactate isomerase | (S)-2-Acetolactate <-> 2-Oxo-3-hydroxyisovalerate | cytosol | 5.4.99.3, 1.1.1.86 | 1081093.3.3590.peg | -
ketol-acid reductoisomerase (2,3-dihydroxy-3-methylbutanoate) | (R)-2,3-Dihydroxy-3-methylbutanoate + NADP+ <-> 2-Oxo-3-hydroxyisovalerate + H+ + NADPH | cytosol | 1.1.1.86 | 1081093.3.3590.peg | -
2-Methylacetyl-CoA thiolase | 2-methylacetoacetyl-CoA(4-) + CoA -> Acetyl-CoA + Propanoyl-CoA | cytosol | 2.3.1.16 | SPUL_RS16740 or SPUL_RS02395 | -
methylmalonate-semialdehyde dehydrogenase (propanol) | CoA + NAD+ + Propanal -> H+ + NADH + Propanoyl-CoA | cytosol | 1.2.1.27 | SPUL_RS04050 | -